# Cardiolipin Biosynthesis CL(16:0/16:1(9Z)/14:0/20:2(11Z,14Z)) (SMP0664149)

Organism: Rattus norvegicus
Category: Metabolite Pathway / Metabolic
Propagated by homology from SMP0223635

## Summary
Cardiolipin (CL) is an important component of the inner mitochondrial membrane where it constitutes about 20% of the total lipid composition. It is essential for the optimal function of numerous enzymes that are involved in mitochondrial energy metabolism (Wikipedia). Cardiolipin biosynthesis occurs mainly in the mitochondria, but there also exists an alternative synthesis route for CDP-diacylglycerol that takes place in the endoplasmic reticulum. This second route may supplement this pathway. All membrane-localized enzymes are coloured dark green in the image. First, dihydroxyacetone phosphate (or glycerone phosphate) from glycolysis is used by the cytosolic enzyme glycerol-3-phosphate dehydrogenase [NAD(+)] to synthesize sn-glycerol 3-phosphate. Second, the mitochondrial outer membrane enzyme glycerol-3-phosphate acyltransferase esterifies an acyl-group to the sn-1 position of sn-glycerol 3-phosphate to form 1-acyl-sn-glycerol 3-phosphate (lysophosphatidic acid or LPA). Third, the enzyme 1-acyl-sn-glycerol-3-phosphate acyltransferase converts LPA into phosphatidic acid (PA or 1,2-diacyl-sn-glycerol 3-phosphate) by esterifying an acyl-group to the sn-2 position of the glycerol backbone. PA is then transferred to the inner mitochondrial membrane to continue cardiolipin synthesis. Fourth, magnesium-dependent phosphatidate cytidylyltransferase catalyzes the conversion of PA into CDP-diacylglycerol. Fifth, CDP-diacylglycerol--glycerol-3-phosphate 3-phosphatidyltransferase synthesizes phosphatidylglycerophosphate (PGP). Sixth, phosphatidylglycerophosphatase and protein-tyrosine phosphatase dephosphorylates PGP to form phosphatidylglycerol (PG). Last, cardiolipin synthase catalyzes the synthesis of cardiolipin by transferring a phosphatidyl group from a second CDP-diacylglycerol to PG. It requires a divalent metal cation cofactor.

## References
PMID 15057822, PMID 22673903, PMID 15489334, PMID 15632090